40520.0 (lanl/friendlyNets): Pantothenate and CoA biosynthesis
Organism: Blautia obeum
12 reactions and 7 genes.
The model file names no subsystems; reactions are grouped by the subsystem or pathway that their identifiers have in BiGG, VMH, KEGG or MetaCyc, so a group may be only a fragment of its pathway.

reaction | equation | compartment | EC | gene rule | PMID
ATP:pantothenate 4'-phosphotransferase | ATP + PAN => ADP + H+ + 4-phosphopantothenate | cytosol | 2.7.1.33 | WP_008704815.1 | -
(R)-4'-Phosphopantothenate:L-cysteine ligase | CTP + L-Cysteine + 4-phosphopantothenate => (R)-4'-Phosphopantothenoyl-L-cysteine + PPi + CMP + 2 H+ | cytosol | 6.3.2.5 | WP_008704816.1 | -
N-[(R)-4'-Phosphopantothenoyl]-L-cysteine carboxy-lyase | H+ + (R)-4'-Phosphopantothenoyl-L-cysteine => CO2 + Phosphopantetheine | cytosol | 4.1.1.36 | WP_008704816.1 | -
ATP:pantetheine-4'-phosphate adenylyltransferase | Phosphopantetheine + ATP => PPi + Dephospho-CoA | cytosol | 2.7.7.3 | WP_008702978.1 | -
ATP:dephospho-CoA 3'-phosphotransferase | Dephospho-CoA + ATP => ADP + CoA + H+ | cytosol | 2.7.1.24 | WP_020993741.1 | -
(R)-4'-Phosphopantothenate:L-cysteine ligase | ATP + L-Cysteine + 4-phosphopantothenate => PPi + AMP + 2 H+ + (R)-4'-Phosphopantothenoyl-L-cysteine | cytosol | 6.3.2.5, 6.3.2.51 | WP_008704816.1 | -
ATP:pantothenate 4'-phosphotransferase | N-Pantothenoylcysteine + ATP => ADP + H+ + (R)-4'-Phosphopantothenoyl-L-cysteine | cytosol | 2.7.1.33 | WP_008704815.1 | -
(R)-Pantoate:NADP+ 2-oxidoreductase | Pantoate + NADP <=> 2-Dehydropantoate + NADPH + H+ | cytosol | 1.1.1.169 | WP_044952194.1 | -
ATP:pantothenate 4'-phosphotransferase | Pantetheine + ATP => ADP + H+ + Phosphopantetheine | cytosol | 2.7.1.33, 2.7.1.34 | WP_008704815.1 | -
2,3-Dihydroxy-3-methylbutanoate:NADP+ oxidoreductase (isomerizing) | ALCTT + NADPH + H+ <=> NADP + 2,3-Dihydroxy-isovalerate | cytosol | 1.1.1.86 | WP_008704844.1 | -
2,3-Dihydroxy-3-methylbutanoate hydro-lyase | 2,3-Dihydroxy-isovalerate => 3-Methyl-2-oxobutanoate + H2O | cytosol | 4.2.1.9 | WP_022380362.1 | -
CoA:apo-[acyl-carrier-protein] pantetheinephosphotransferase | CoA + apo-ACP => Adenosine 3-5-bisphosphate + ACP | cytosol | 2.7.8.-, 2.7.8.7 | - | -